Peptoniphilus_3 (cgj-tang/MAMBO_MCMC_run): Amino sugar and nucleotide sugar metabolism
Organism: an organism or community that the file does not name
8 reactions and 5 genes.
The model file names no subsystems; reactions are grouped by the subsystem or pathway that their identifiers have in BiGG, VMH, KEGG or MetaCyc, so a group may be only a fragment of its pathway.

reaction | equation | compartment | EC | gene rule | PMID
rxn03638_c0: Acetyl-CoA:D-glucosamine-1-phosphate N-acetyltransferase | Acetyl-CoA + D-Glucosamine1-phosphate => CoA + H+ + N-Acetyl-D-glucosamine1-phosphate | cytosol_0 | 2.3.1.157 | (kb|g.2465.peg.1066) and (kb|g.2465.peg.1066) | -
rxn00293_c0: UTP:N-acetyl-alpha-D-glucosamine-1-phosphate uridylyltransferase | UTP + N-Acetyl-D-glucosamine1-phosphate <=> PPi + UDP-N-acetylglucosamine | cytosol_0 | 2.7.7.23 | (kb|g.2465.peg.1066) and (kb|g.2465.peg.1066) | -
rxn00461_c0: Phosphoenolpyruvate:UDP-N-acetyl-D-glucosamine | UDP-N-acetylglucosamine + Phosphoenolpyruvate <=> Phosphate + H+ + UDP-N-acetylglucosamine enolpyruvate | cytosol_0 | 2.5.1.7 | kb|g.2465.peg.1331 | -
rxn02285_c0: UDP-N-acetylmuramate:NADP+ oxidoreductase | NADP + UDP-MurNAc <=> NADPH + H+ + UDP-N-acetylglucosamine enolpyruvate | cytosol_0 | 1.1.1.158, 1.3.1.98 | kb|g.2465.peg.75 | -
rxn00292_c0: UDP-N-acetyl-D-glucosamine 2-epimerase | H2O + UDP-N-acetylglucosamine => UDP + N-Acetyl-D-mannosamine | cytosol_0 | 3.2.1.183, 5.1.3.14 | kb|g.2465.peg.68 | -
rxn00297_c0: UDP-N-acetyl-D-glucosamine 2-epimerase | UDP-N-acetylglucosamine <=> UDP-N-acetyl-D-mannosamine | cytosol_0 | 5.1.3.14 | kb|g.2465.peg.68 | -
rxn00295_c0: UDP-N-acetyl-D-glucosamine 4-epimerase | UDP-N-acetylglucosamine => UDP-N-acetyl-D-galactosamine | cytosol_0 | 5.1.3.2, 5.1.3.7 | unknown gene | -
rxn01485_c0: D-Glucosamine 1-phosphate 1,6-phosphomutase | D-Glucosamine1-phosphate <=> D-Glucosamine phosphate | cytosol_0 | 5.4.2.10 | kb|g.2465.peg.844 | -